One subsystem of E. coli iJR904 (bioasp/meneco-pp), a genome-scale metabolic model of an organism or community that the file does not name: 4 reactions.
The model file names no subsystems; reactions are grouped by the subsystem or pathway that their identifiers have in BiGG, VMH, KEGG or MetaCyc, so a group may be only a fragment of its pathway.

- H2O + L-Histidinol phosphate → Phosphate + L-Histidinol in the cytosol. Histidinol-phosphatase (EC 3.1.3.15), no gene assigned.
- H2O + L-Histidinol + 2 NAD+ → 3 H+ + his-L + 2 NADH in the cytosol. Histidinol dehydrogenase (EC 1.1.1.23), no gene assigned.
- ATP C10H12N5O13P3 + Alpha-D-Ribose 5-phosphate ⇌ H+ + AMP C10H12N5O7P + 5-Phospho-alpha-D-ribose 1-diphosphate in the cytosol. Phosphoribosylpyrophosphate synthetase (EC 2.7.6.1), no gene assigned.
- ATP C10H12N5O13P3 + 5-Phospho-alpha-D-ribose 1-diphosphate → 1-(5-Phosphoribosyl)-ATP + Diphosphate in the cytosol. ATP phosphoribosyltransferase (EC 2.4.2.17), no gene assigned.

Subsystem: Histidine metabolism